Pathway: Metabolic pathways - Chlamydia muridarum Nigg (part 1 of 3)
KEGG pathway cmu01100
Organism: Chlamydia muridarum Nigg (Prokaryotes > Bacteria > Chlamydiota > Chlamydia)
Derived from the reference map by orthology, which does not show that the pathway is active here.
Class: Pathway map

Fatty acid biosynthesis, elongation (module M00083, complete in this genome):
(1) Acetyl-[acyl-carrier protein] + Malonyl-[acyl-carrier protein] <=> Acetoacetyl-[acp]. Acetyl-[acyl-carrier protein] + Malonyl-[acyl-carrier protein] <=> Acetoacetyl-[acp] + CO2 + Acyl-carrier protein (R04355, EC 2.3.1.179). Catalysed by 3-oxoacyl-[acyl-carrier-protein] synthase II: fabF (TC_0151).
(2) Acetoacetyl-[acp] <=> (3R)-3-Hydroxybutanoyl-[acyl-carrier protein]. (3R)-3-Hydroxybutanoyl-[acyl-carrier protein] + NADP+ <=> Acetoacetyl-[acp] + NADPH + H+ (R04533, EC 1.1.1.100). Catalysed by 3-oxoacyl-[acyl-carrier protein] reductase: fabG (TC_0508).
(3) (3R)-3-Hydroxybutanoyl-[acyl-carrier protein] <=> But-2-enoyl-[acyl-carrier protein]. (3R)-3-Hydroxybutanoyl-[acyl-carrier protein] <=> But-2-enoyl-[acyl-carrier protein] + H2O (R04428, EC 4.2.1.59). Catalysed by 3-hydroxyacyl-[acyl-carrier-protein] dehydratase: fabZ (TC_0819).
(4) But-2-enoyl-[acyl-carrier protein] <=> Butyryl-[acp]. Butyryl-[acp] + NAD+ <=> But-2-enoyl-[acyl-carrier protein] + NADH + H+ (R04429, EC 1.3.1.9). Catalysed by enoyl-[acyl-carrier protein] reductase I: fabI (TC_0380). Alternatively: Butyryl-[acp] + NADP+ <=> But-2-enoyl-[acyl-carrier protein] + NADPH + H+ (R04430, EC 1.3.1.10). Catalysed by enoyl-[acyl-carrier protein] reductase I: fabI.
(5) Butyryl-[acp] + Malonyl-[acyl-carrier protein] <=> 3-Oxohexanoyl-[acp]. Butyryl-[acp] + Malonyl-[acyl-carrier protein] <=> 3-Oxohexanoyl-[acp] + CO2 + Acyl-carrier protein (R04952, EC 2.3.1.179). Catalysed by 3-oxoacyl-[acyl-carrier-protein] synthase II: fabF.
(6) 3-Oxohexanoyl-[acp] <=> (3R)-3-Hydroxyhexanoyl-[acyl-carrier protein]. (3R)-3-Hydroxyhexanoyl-[acyl-carrier protein] + NADP+ <=> 3-Oxohexanoyl-[acp] + NADPH + H+ (R04953, EC 1.1.1.100). Catalysed by 3-oxoacyl-[acyl-carrier protein] reductase: fabG.
(7) (3R)-3-Hydroxyhexanoyl-[acyl-carrier protein] <=> trans-Hex-2-enoyl-[acp]. (3R)-3-Hydroxyhexanoyl-[acyl-carrier protein] <=> trans-Hex-2-enoyl-[acp] + H2O (R04954, EC 4.2.1.59). Catalysed by 3-hydroxyacyl-[acyl-carrier-protein] dehydratase: fabZ.
(8) trans-Hex-2-enoyl-[acp] <=> Hexanoyl-[acp]. Hexanoyl-[acp] + NAD+ <=> trans-Hex-2-enoyl-[acp] + NADH + H+ (R04955, EC 1.3.1.9). Catalysed by enoyl-[acyl-carrier protein] reductase I: fabI. Alternatively: Hexanoyl-[acp] + NADP+ <=> trans-Hex-2-enoyl-[acp] + NADPH + H+ (R04956, EC 1.3.1.10). Catalysed by enoyl-[acyl-carrier protein] reductase I: fabI.
(9) Hexanoyl-[acp] + Malonyl-[acyl-carrier protein] <=> 3-Oxooctanoyl-[acp]. Hexanoyl-[acp] + Malonyl-[acyl-carrier protein] <=> 3-Oxooctanoyl-[acp] + CO2 + Acyl-carrier protein (R04957, EC 2.3.1.179). Catalysed by 3-oxoacyl-[acyl-carrier-protein] synthase II: fabF.
(10) 3-Oxooctanoyl-[acp] <=> (3R)-3-Hydroxyoctanoyl-[acyl-carrier protein]. (3R)-3-Hydroxyoctanoyl-[acyl-carrier protein] + NADP+ <=> 3-Oxooctanoyl-[acp] + NADPH + H+ (R04536, EC 1.1.1.100). Catalysed by 3-oxoacyl-[acyl-carrier protein] reductase: fabG.
(11) (3R)-3-Hydroxyoctanoyl-[acyl-carrier protein] <=> trans-Oct-2-enoyl-[acp]. (3R)-3-Hydroxyoctanoyl-[acyl-carrier protein] <=> trans-Oct-2-enoyl-[acp] + H2O (R04537, EC 4.2.1.59). Catalysed by 3-hydroxyacyl-[acyl-carrier-protein] dehydratase: fabZ.
(12) trans-Oct-2-enoyl-[acp] <=> Octanoyl-[acp]. Octanoyl-[acp] + NAD+ <=> trans-Oct-2-enoyl-[acp] + NADH + H+ (R04958, EC 1.3.1.9). Catalysed by enoyl-[acyl-carrier protein] reductase I: fabI. Alternatively: Octanoyl-[acp] + NADP+ <=> trans-Oct-2-enoyl-[acp] + NADPH + H+ (R04959, EC 1.3.1.10). Catalysed by enoyl-[acyl-carrier protein] reductase I: fabI.
(13) Octanoyl-[acp] + Malonyl-[acyl-carrier protein] <=> 3-Oxodecanoyl-[acp]. Octanoyl-[acp] + Malonyl-[acyl-carrier protein] <=> 3-Oxodecanoyl-[acp] + CO2 + Acyl-carrier protein (R04960, EC 2.3.1.179). Catalysed by 3-oxoacyl-[acyl-carrier-protein] synthase II: fabF.
(14) 3-Oxodecanoyl-[acp] <=> (3R)-3-Hydroxydecanoyl-[acyl-carrier protein]. (3R)-3-Hydroxydecanoyl-[acyl-carrier protein] + NADP+ <=> 3-Oxodecanoyl-[acp] + NADPH (R04534, EC 1.1.1.100). Catalysed by 3-oxoacyl-[acyl-carrier protein] reductase: fabG.
(15) (3R)-3-Hydroxydecanoyl-[acyl-carrier protein] <=> trans-Dec-2-enoyl-[acp]. (3R)-3-Hydroxydecanoyl-[acyl-carrier protein] <=> trans-Dec-2-enoyl-[acp] + H2O (R04535, EC 4.2.1.59). Catalysed by 3-hydroxyacyl-[acyl-carrier-protein] dehydratase: fabZ.
(16) trans-Dec-2-enoyl-[acp] <=> Decanoyl-[acp]. Decanoyl-[acp] + NAD+ <=> trans-Dec-2-enoyl-[acp] + NADH + H+ (R04961, EC 1.3.1.9). Catalysed by enoyl-[acyl-carrier protein] reductase I: fabI. Alternatively: Decanoyl-[acp] + NADP+ <=> trans-Dec-2-enoyl-[acp] + NADPH + H+ (R04962, EC 1.3.1.10). Catalysed by enoyl-[acyl-carrier protein] reductase I: fabI.
(17) Decanoyl-[acp] + Malonyl-[acyl-carrier protein] <=> 3-Oxododecanoyl-[acp]. Decanoyl-[acp] + Malonyl-[acyl-carrier protein] <=> 3-Oxododecanoyl-[acp] + CO2 + Acyl-carrier protein (R04963, EC 2.3.1.179). Catalysed by 3-oxoacyl-[acyl-carrier-protein] synthase II: fabF.
(18) 3-Oxododecanoyl-[acp] <=> (3R)-3-Hydroxydodecanoyl-[acyl-carrier protein]. (3R)-3-Hydroxydodecanoyl-[acyl-carrier protein] + NADP+ <=> 3-Oxododecanoyl-[acp] + NADPH + H+ (R04964, EC 1.1.1.100). Catalysed by 3-oxoacyl-[acyl-carrier protein] reductase: fabG.
(19) (3R)-3-Hydroxydodecanoyl-[acyl-carrier protein] <=> trans-Dodec-2-enoyl-[acp]. (3R)-3-Hydroxydodecanoyl-[acyl-carrier protein] <=> trans-Dodec-2-enoyl-[acp] + H2O (R04965, EC 4.2.1.59). Catalysed by 3-hydroxyacyl-[acyl-carrier-protein] dehydratase: fabZ.
(20) trans-Dodec-2-enoyl-[acp] <=> Dodecanoyl-[acyl-carrier protein]. Dodecanoyl-[acyl-carrier protein] + NAD+ <=> trans-Dodec-2-enoyl-[acp] + NADH + H+ (R04724, EC 1.3.1.9). Catalysed by enoyl-[acyl-carrier protein] reductase I: fabI. Alternatively: Dodecanoyl-[acyl-carrier protein] + NADP+ <=> trans-Dodec-2-enoyl-[acp] + NADPH + H+ (R04725, EC 1.3.1.10). Catalysed by enoyl-[acyl-carrier protein] reductase I: fabI.
(21) Dodecanoyl-[acyl-carrier protein] + Malonyl-[acyl-carrier protein] <=> 3-Oxotetradecanoyl-[acp]. Dodecanoyl-[acyl-carrier protein] + Malonyl-[acyl-carrier protein] <=> 3-Oxotetradecanoyl-[acp] + CO2 + Acyl-carrier protein (R04726, EC 2.3.1.179). Catalysed by 3-oxoacyl-[acyl-carrier-protein] synthase II: fabF.
(22) 3-Oxotetradecanoyl-[acp] <=> (3R)-3-Hydroxytetradecanoyl-[acyl-carrier protein]. (3R)-3-Hydroxytetradecanoyl-[acyl-carrier protein] + NADP+ <=> 3-Oxotetradecanoyl-[acp] + NADPH + H+ (R04566, EC 1.1.1.100). Catalysed by 3-oxoacyl-[acyl-carrier protein] reductase: fabG.
(23) (3R)-3-Hydroxytetradecanoyl-[acyl-carrier protein] <=> trans-Tetradec-2-enoyl-[acp]. (3R)-3-Hydroxytetradecanoyl-[acyl-carrier protein] <=> trans-Tetradec-2-enoyl-[acp] + H2O (R04568, EC 4.2.1.59). Catalysed by 3-hydroxyacyl-[acyl-carrier-protein] dehydratase: fabZ.
(24) trans-Tetradec-2-enoyl-[acp] <=> Tetradecanoyl-[acp]. Tetradecanoyl-[acp] + NAD+ <=> trans-Tetradec-2-enoyl-[acp] + NADH + H+ (R04966, EC 1.3.1.9). Catalysed by enoyl-[acyl-carrier protein] reductase I: fabI. Alternatively: Tetradecanoyl-[acp] + NADP+ <=> trans-Tetradec-2-enoyl-[acp] + NADPH + H+ (R04967, EC 1.3.1.10). Catalysed by enoyl-[acyl-carrier protein] reductase I: fabI.
(25) Tetradecanoyl-[acp] + Malonyl-[acyl-carrier protein] <=> 3-Oxohexadecanoyl-[acp]. Tetradecanoyl-[acp] + Malonyl-[acyl-carrier protein] <=> 3-Oxohexadecanoyl-[acp] + CO2 + Acyl-carrier protein (R04968, EC 2.3.1.179). Catalysed by 3-oxoacyl-[acyl-carrier-protein] synthase II: fabF.
(26) 3-Oxohexadecanoyl-[acp] <=> (3R)-3-Hydroxypalmitoyl-[acyl-carrier protein]. (3R)-3-Hydroxypalmitoyl-[acyl-carrier protein] + NADP+ <=> 3-Oxohexadecanoyl-[acp] + NADPH + H+ (R04543, EC 1.1.1.100). Catalysed by 3-oxoacyl-[acyl-carrier protein] reductase: fabG.
(27) (3R)-3-Hydroxypalmitoyl-[acyl-carrier protein] <=> trans-Hexadec-2-enoyl-[acp]. (3R)-3-Hydroxypalmitoyl-[acyl-carrier protein] <=> trans-Hexadec-2-enoyl-[acp] + H2O (R04544, EC 4.2.1.59). Catalysed by 3-hydroxyacyl-[acyl-carrier-protein] dehydratase: fabZ.
(28) trans-Hexadec-2-enoyl-[acp] <=> Hexadecanoyl-[acp]. Hexadecanoyl-[acp] + NAD+ <=> trans-Hexadec-2-enoyl-[acp] + NADH + H+ (R04969, EC 1.3.1.9). Catalysed by enoyl-[acyl-carrier protein] reductase I: fabI. Alternatively: Hexadecanoyl-[acp] + NADP+ <=> trans-Hexadec-2-enoyl-[acp] + NADPH + H+ (R04970, EC 1.3.1.10). Catalysed by enoyl-[acyl-carrier protein] reductase I: fabI.

Pentose phosphate pathway (Pentose phosphate cycle) (module M00004, complete in this genome):
(1) beta-D-Glucose 6-phosphate <=> D-Glucono-1,5-lactone 6-phosphate. beta-D-Glucose 6-phosphate + NADP+ <=> D-Glucono-1,5-lactone 6-phosphate + NADPH + H+ (R02736, EC 1.1.1.363, 1.1.1.49). Catalysed by glucose-6-phosphate 1-dehydrogenase: zwf (TC_0457). Alternatively: beta-D-Glucose 6-phosphate + NAD+ <=> D-Glucono-1,5-lactone 6-phosphate + NADH + H+ (R10907, EC 1.1.1.363). Catalysed by glucose-6-phosphate 1-dehydrogenase: zwf.
(2) D-Glucono-1,5-lactone 6-phosphate <=> 6-Phospho-D-gluconate. D-Glucono-1,5-lactone 6-phosphate + H2O <=> 6-Phospho-D-gluconate (R02035, EC 3.1.1.31). Catalysed by 6-phosphogluconolactonase: TC_0458.
(3) 6-Phospho-D-gluconate <=> D-Ribulose 5-phosphate. 6-Phospho-D-gluconate + NADP+ <=> D-Ribulose 5-phosphate + CO2 + NADPH + H+ (R01528, EC 1.1.1.44). Catalysed by 6-phosphogluconate dehydrogenase: pgd (TC_0333). Alternatively: 6-Phospho-D-gluconate + NAD+ <=> D-Ribulose 5-phosphate + CO2 + NADH + H+ (R10221, EC 1.1.1.343). Catalysed by 6-phosphogluconate dehydrogenase: pgd.
(4) D-Ribulose 5-phosphate <=> D-Xylulose 5-phosphate (R01529, EC 5.1.3.1). Catalysed by ribulose-phosphate 3-epimerase: rpe (TC_0397).
(5) From the product of step 3: D-Ribulose 5-phosphate <=> D-Ribose 5-phosphate. D-Ribose 5-phosphate <=> D-Ribulose 5-phosphate (R01056, EC 5.3.1.6). Catalysed by ribose 5-phosphate isomerase A: rpiA (TC_0485).
(6) D-Ribose 5-phosphate + D-Xylulose 5-phosphate <=> Sedoheptulose 7-phosphate + D-Glyceraldehyde 3-phosphate. Sedoheptulose 7-phosphate + D-Glyceraldehyde 3-phosphate <=> D-Ribose 5-phosphate + D-Xylulose 5-phosphate (R01641, EC 2.2.1.1). Catalysed by transketolase: tkt (TC_0131).
(7) Sedoheptulose 7-phosphate + D-Glyceraldehyde 3-phosphate <=> D-Erythrose 4-phosphate + D-Fructose 6-phosphate (R08575, EC 2.2.1.2). Catalysed by transaldolase: tal (TC_0587).
(8) D-Erythrose 4-phosphate + D-Xylulose 5-phosphate <=> D-Fructose 6-phosphate + D-Glyceraldehyde 3-phosphate. D-Fructose 6-phosphate + D-Glyceraldehyde 3-phosphate <=> D-Erythrose 4-phosphate + D-Xylulose 5-phosphate (R01067, EC 2.2.1.1). Catalysed by transketolase: tkt.
(9) D-Fructose 6-phosphate <=> alpha-D-Glucose 6-phosphate. alpha-D-Glucose 6-phosphate <=> D-Fructose 6-phosphate (R13199, EC 5.3.1.9). Catalysed by glucose-6-phosphate isomerase: pgi (TC_0657).
(10) alpha-D-Glucose 6-phosphate <=> beta-D-Glucose 6-phosphate (R02739, EC 5.3.1.9). Catalysed by glucose-6-phosphate isomerase: pgi.

Heme biosynthesis, plants and bacteria, glutamate => heme (module M00121, complete in this genome):
(1) L-Glutamate <=> L-Glutamyl-tRNA(Glu). tRNA(Glu) + L-Glutamate + ATP <=> L-Glutamyl-tRNA(Glu) + Diphosphate + AMP (R05578, EC 6.1.1.17). Catalysed by glutamyl-tRNA synthetase: gltX (TC_0730).
(2) L-Glutamyl-tRNA(Glu) <=> (S)-4-Amino-5-oxopentanoate. L-Glutamyl-tRNA(Glu) + NADPH + H+ <=> (S)-4-Amino-5-oxopentanoate + tRNA(Glu) + NADP+ (R04109, EC 1.2.1.70). Catalysed by glutamyl-tRNA reductase: TC_0033.
(3) (S)-4-Amino-5-oxopentanoate <=> 5-Aminolevulinate. 5-Aminolevulinate <=> (S)-4-Amino-5-oxopentanoate (R02272, EC 5.4.3.8). Catalysed by glutamate-1-semialdehyde 2,1-aminomutase: hemL (TC_0482).
(4) 5-Aminolevulinate <=> Porphobilinogen. 2 5-Aminolevulinate <=> Porphobilinogen + 2 H2O (R00036, EC 4.2.1.24). Catalysed by porphobilinogen synthase: hemB (TC_0001).
(5) Porphobilinogen <=> Hydroxymethylbilane. 4 Porphobilinogen + H2O <=> Hydroxymethylbilane + 4 Ammonia (R00084, EC 2.5.1.61). Catalysed by hydroxymethylbilane synthase: TC_0572.
(6) Hydroxymethylbilane <=> Uroporphyrinogen III. Hydroxymethylbilane <=> Uroporphyrinogen III + H2O (R03165, EC 4.2.1.75). Catalysed by uroporphyrinogen-III synthase: TC_0717.
(7) Uroporphyrinogen III <=> Coproporphyrinogen III. Uroporphyrinogen III <=> Coproporphyrinogen III + 4 CO2 (R03197, EC 4.1.1.37). Catalysed by uroporphyrinogen decarboxylase: hemE (TC_0123).
(8) Coproporphyrinogen III <=> Protoporphyrinogen IX. Coproporphyrinogen III + 2 S-Adenosyl-L-methionine <=> Protoporphyrinogen IX + 2 CO2 + 2 L-Methionine + 2 5'-Deoxyadenosine (R06895, EC 1.3.98.3). Catalysed by oxygen-independent coproporphyrinogen III oxidase: hemN (TC_0122).
(9) Protoporphyrinogen IX <=> Protoporphyrin. Protoporphyrinogen IX + 3 Oxygen <=> Protoporphyrin + 3 Hydrogen peroxide (R03222, EC 1.3.3.4). Catalysed by protoporphyrinogen/coproporphyrinogen III oxidase: hemY (TC_0121).
(10) Protoporphyrin <=> Heme. Protoporphyrin + Fe2+ <=> Heme + 2 H+ (R00310, EC 4.98.1.1). Catalysed by protoporphyrin/coproporphyrin ferrochelatase: hemH (TC_0772).

Tetrahydrofolate biosynthesis, mediated by ribA and trpF, GTP => THF (module M00840, complete in this genome):
(1) GTP <=> 2,5-Diamino-6-(5-phospho-D-ribosylamino)pyrimidin-4(3H)-one. GTP + 4 H2O <=> Formate + 2,5-Diamino-6-(5-phospho-D-ribosylamino)pyrimidin-4(3H)-one + 2 Orthophosphate (R00425, EC 3.5.4.25). Catalysed by 3,4-dihydroxy 2-butanone 4-phosphate synthase / GTP cyclohydrolase II: ribA_B (TC_0104).
(2) 2,5-Diamino-6-(5-phospho-D-ribosylamino)pyrimidin-4(3H)-one <=> Dihydroneopterin phosphate. 2,5-Diamino-6-(5-phospho-D-ribosylamino)pyrimidin-4(3H)-one <=> Dihydroneopterin phosphate + H2O (R11072, EC 4.2.1.160). Catalysed by 2,5-diamino-6-(5-phospho-D-ribosylamino)pyrimidin-4(3H)-one isomerase/dehydratase: trpF (TC_0603).
(3) Dihydroneopterin phosphate <=> 7,8-Dihydroneopterin. Reaction R04621. No gene is listed for this step.
(4) 7,8-Dihydroneopterin <=> 6-(Hydroxymethyl)-7,8-dihydropterin. 7,8-Dihydroneopterin <=> Glycolaldehyde + 6-(Hydroxymethyl)-7,8-dihydropterin (R03504, EC 4.1.2.25). Catalysed by 7,8-dihydroneopterin aldolase/epimerase/oxygenase: TC_0904.
(5) 6-(Hydroxymethyl)-7,8-dihydropterin <=> 6-Hydroxymethyl-7,8-dihydropterin diphosphate. ATP + 6-(Hydroxymethyl)-7,8-dihydropterin <=> AMP + 6-Hydroxymethyl-7,8-dihydropterin diphosphate (R03503, EC 2.7.6.3). Catalysed by 2-amino-4-hydroxy-6-hydroxymethyldihydropteridine diphosphokinase / dihydropteroate synthase: folK_P (TC_0903).
(6) From the product of step 4: 6-(Hydroxymethyl)-7,8-dihydropterin <=> Dihydropteroate. 6-(Hydroxymethyl)-7,8-dihydropterin + 4-Aminobenzoate <=> Dihydropteroate + H2O (R03066, EC 2.5.1.15). Catalysed by 2-amino-4-hydroxy-6-hydroxymethyldihydropteridine diphosphokinase / dihydropteroate synthase: folK_P.
(7) From the product of step 5: 6-Hydroxymethyl-7,8-dihydropterin diphosphate <=> Dihydropteroate. 6-Hydroxymethyl-7,8-dihydropterin diphosphate + 4-Aminobenzoate <=> Diphosphate + Dihydropteroate (R03067, EC 2.5.1.15). Catalysed by 2-amino-4-hydroxy-6-hydroxymethyldihydropteridine diphosphokinase / dihydropteroate synthase: folK_P.
(8) Dihydropteroate <=> Dihydrofolate. ATP + Dihydropteroate + L-Glutamate <=> ADP + Orthophosphate + Dihydrofolate (R02237, EC 6.3.2.12, 6.3.2.17). Catalysed by dihydrofolate synthase / folylpolyglutamate synthase: TC_0901.
(9) Dihydrofolate <=> Tetrahydrofolate. Tetrahydrofolate + NAD+ <=> Dihydrofolate + NADH + H+ (R00936, EC 1.5.1.3). Catalysed by dihydrofolate reductase: folA (TC_0902). Alternatively: Tetrahydrofolate + NADP+ <=> Dihydrofolate + NADPH + H+ (R00939, EC 1.5.1.3). Catalysed by dihydrofolate reductase: folA.

Deoxyribonucleotide biosynthesis, ADP/GDP/CDP/UDP => dATP/dGTP/dCTP/dUTP (module M00053, complete in this genome):
(1) ADP <=> dADP. dADP + Thioredoxin disulfide + H2O <=> Thioredoxin + ADP (R02017, EC 1.17.4.1). Catalysed by ribonucleoside-diphosphate reductase alpha chain: nrdA (TC_0214); ribonucleoside-diphosphate reductase beta chain: nrdB (TC_0215).
(2) dADP <=> dATP. ATP + dADP <=> ADP + dATP (R01137, EC 2.7.4.6). Catalysed by nucleoside-diphosphate kinase: ndk (TC_0787).
(3) New starting compound: GDP <=> dGDP. dGDP + Thioredoxin disulfide + H2O <=> GDP + Thioredoxin (R02019, EC 1.17.4.1). Catalysed by ribonucleoside-diphosphate reductase alpha chain: nrdA; ribonucleoside-diphosphate reductase beta chain: nrdB.
(4) dGDP <=> dGTP. ATP + dGDP <=> ADP + dGTP (R01857, EC 2.7.4.6). Catalysed by nucleoside-diphosphate kinase: ndk.
(5) New starting compound: CDP <=> dCDP. dCDP + Thioredoxin disulfide + H2O <=> Thioredoxin + CDP (R02024, EC 1.17.4.1). Catalysed by ribonucleoside-diphosphate reductase alpha chain: nrdA; ribonucleoside-diphosphate reductase beta chain: nrdB.
(6) dCDP <=> dCTP. ATP + dCDP <=> ADP + dCTP (R02326, EC 2.7.4.6). Catalysed by nucleoside-diphosphate kinase: ndk.
(7) New starting compound: UDP <=> dUDP. dUDP + Thioredoxin disulfide + H2O <=> Thioredoxin + UDP (R02018, EC 1.17.4.1). Catalysed by ribonucleoside-diphosphate reductase alpha chain: nrdA; ribonucleoside-diphosphate reductase beta chain: nrdB.
(8) dUDP <=> dUTP. ATP + dUDP <=> ADP + dUTP (R02331, EC 2.7.4.6). Catalysed by nucleoside-diphosphate kinase: ndk.

Shikimate pathway, phosphoenolpyruvate + erythrose-4P => chorismate (module M00022, complete in this genome):
(1) Phosphoenolpyruvate + D-Erythrose 4-phosphate <=> 2-Dehydro-3-deoxy-D-arabino-heptonate 7-phosphate. Phosphoenolpyruvate + D-Erythrose 4-phosphate + H2O <=> 2-Dehydro-3-deoxy-D-arabino-heptonate 7-phosphate + Orthophosphate (R01826, EC 2.5.1.54). Catalysed by 3-deoxy-7-phosphoheptulonate synthase: TC_0661.
(2) 2-Dehydro-3-deoxy-D-arabino-heptonate 7-phosphate <=> 3-Dehydroquinate. 2-Dehydro-3-deoxy-D-arabino-heptonate 7-phosphate <=> 3-Dehydroquinate + Orthophosphate (R03083, EC 4.2.3.4). Catalysed by 3-dehydroquinate synthase: aroB (TC_0648).
(3) 3-Dehydroquinate <=> 3-Dehydroshikimate. 3-Dehydroquinate <=> 3-Dehydroshikimate + H2O (R03084, EC 4.2.1.10). Catalysed by 3-dehydroquinate dehydratase / shikimate dehydrogenase: TC_0649.
(4) 3-Dehydroshikimate <=> Shikimate. Shikimate + NADP+ <=> 3-Dehydroshikimate + NADPH + H+ (R02413, EC 1.1.1.25). Catalysed by 3-dehydroquinate dehydratase / shikimate dehydrogenase: TC_0649.
(5) Shikimate <=> Shikimate 3-phosphate. ATP + Shikimate <=> ADP + Shikimate 3-phosphate (R02412, EC 2.7.1.71). Catalysed by shikimate kinase: aroK (TC_0646).
(6) Shikimate 3-phosphate <=> 5-O-(1-Carboxyvinyl)-3-phosphoshikimate. Phosphoenolpyruvate + Shikimate 3-phosphate <=> Orthophosphate + 5-O-(1-Carboxyvinyl)-3-phosphoshikimate (R03460, EC 2.5.1.19). Catalysed by 3-phosphoshikimate 1-carboxyvinyltransferase: aroA (TC_0645).
(7) 5-O-(1-Carboxyvinyl)-3-phosphoshikimate <=> Chorismate. 5-O-(1-Carboxyvinyl)-3-phosphoshikimate <=> Chorismate + Orthophosphate (R01714, EC 4.2.3.5). Catalysed by chorismate synthase: aroC (TC_0647).

UDP-MurNAc biosynthesis, Fru-6P => UDP-MurNAc (module M00995, complete in this genome):
(1) D-Fructose 6-phosphate <=> D-Glucosamine 6-phosphate. L-Glutamine + D-Fructose 6-phosphate <=> L-Glutamate + D-Glucosamine 6-phosphate (R00768, EC 2.6.1.16). Catalysed by glutamine---fructose-6-phosphate transaminase (isomerizing): glmS (TC_0203).
(2) D-Glucosamine 6-phosphate <=> alpha-D-Glucosamine 1-phosphate. alpha-D-Glucosamine 1-phosphate <=> D-Glucosamine 6-phosphate (R02060, EC 5.4.2.10). Catalysed by phosphoglucosamine mutase: TC_0202.
(3) alpha-D-Glucosamine 1-phosphate <=> N-Acetyl-alpha-D-glucosamine 1-phosphate. Acetyl-CoA + alpha-D-Glucosamine 1-phosphate <=> CoA + N-Acetyl-alpha-D-glucosamine 1-phosphate (R05332, EC 2.3.1.157). Catalysed by bifunctional UDP-N-acetylglucosamine pyrophosphorylase / glucosamine-1-phosphate N-acetyltransferase: TC_0918.
(4) N-Acetyl-alpha-D-glucosamine 1-phosphate <=> UDP-N-acetyl-alpha-D-glucosamine. UTP + N-Acetyl-alpha-D-glucosamine 1-phosphate <=> Diphosphate + UDP-N-acetyl-alpha-D-glucosamine (R00416, EC 2.7.7.23). Catalysed by UDP-N-acetylglucosamine/UDP-N-acetylgalactosamine diphosphorylase: TC_0088; bifunctional UDP-N-acetylglucosamine pyrophosphorylase / glucosamine-1-phosphate N-acetyltransferase: TC_0918.
(5) UDP-N-acetyl-alpha-D-glucosamine <=> UDP-N-acetyl-3-(1-carboxyvinyl)-D-glucosamine. Phosphoenolpyruvate + UDP-N-acetyl-alpha-D-glucosamine <=> UDP-N-acetyl-3-(1-carboxyvinyl)-D-glucosamine + Orthophosphate (R00660, EC 2.5.1.7). Catalysed by UDP-N-acetylglucosamine 1-carboxyvinyltransferase: murA (TC_0740).
(6) UDP-N-acetyl-3-(1-carboxyvinyl)-D-glucosamine <=> UDP-N-acetylmuramate. UDP-N-acetylmuramate + NAD+ <=> UDP-N-acetyl-3-(1-carboxyvinyl)-D-glucosamine + NADH + H+ (R03191, EC 1.3.1.98). Catalysed by UDP-N-acetylmuramate dehydrogenase: murB (TC_0218). Alternatively: UDP-N-acetylmuramate + NADP+ <=> UDP-N-acetyl-3-(1-carboxyvinyl)-D-glucosamine + NADPH + H+ (R03192, EC 1.3.1.98). Catalysed by UDP-N-acetylmuramate dehydrogenase: murB.

Glycolysis, core module involving three-carbon compounds (module M00002, complete in this genome):
(1) Glycerone phosphate <=> D-Glyceraldehyde 3-phosphate. D-Glyceraldehyde 3-phosphate <=> Glycerone phosphate (R01015, EC 5.3.1.1). Catalysed by triosephosphate isomerase (TIM): tpi (TC_0604).
(2) D-Glyceraldehyde 3-phosphate <=> 3-Phospho-D-glyceroyl phosphate. D-Glyceraldehyde 3-phosphate + Orthophosphate + NAD+ <=> 3-Phospho-D-glyceroyl phosphate + NADH + H+ (R01061, EC 1.2.1.12). Catalysed by glyceraldehyde 3-phosphate dehydrogenase (phosphorylating): gap (TC_0792).
(3) 3-Phospho-D-glyceroyl phosphate <=> 3-Phospho-D-glycerate. ATP + 3-Phospho-D-glycerate <=> ADP + 3-Phospho-D-glyceroyl phosphate (R01512, EC 2.7.2.3). Catalysed by phosphoglycerate kinase: pgk (TC_0065).
(4) 3-Phospho-D-glycerate <=> 2-Phospho-D-glycerate. 2-Phospho-D-glycerate <=> 3-Phospho-D-glycerate (R01518, EC 5.4.2.11). Catalysed by 2,3-bisphosphoglycerate-dependent phosphoglycerate mutase: gpmA (TC_0095).
(5) 2-Phospho-D-glycerate <=> Phosphoenolpyruvate. 2-Phospho-D-glycerate <=> Phosphoenolpyruvate + H2O (R00658, EC 4.2.1.11). Catalysed by enolase 1/2/3: eno (TC_0876).
(6) Phosphoenolpyruvate <=> Pyruvate. ATP + Pyruvate <=> ADP + Phosphoenolpyruvate (R00200, EC 2.7.1.40). Catalysed by pyruvate kinase: pyk (TC_0609).

Guanine ribonucleotide biosynthesis, IMP => GDP,GTP (module M00050, complete in this genome):
(1) IMP <=> Xanthosine 5'-phosphate. IMP + NAD+ + H2O <=> Xanthosine 5'-phosphate + NADH + H+ (R01130, EC 1.1.1.205). Catalysed by IMP dehydrogenase: TC_0443.
(2) Xanthosine 5'-phosphate <=> GMP. ATP + Xanthosine 5'-phosphate + Ammonia <=> AMP + Diphosphate + GMP (R01230, EC 6.3.5.2). Catalysed by GMP synthase (glutamine-hydrolysing): guaA (TC_0442). Alternatively: ATP + Xanthosine 5'-phosphate + L-Glutamine + H2O <=> AMP + Diphosphate + GMP + L-Glutamate (R01231, EC 6.3.5.2). Catalysed by GMP synthase (glutamine-hydrolysing): guaA.
(3) GMP <=> GDP. ATP + GMP <=> ADP + GDP (R00332, EC 2.7.4.8). Catalysed by guanylate kinase: gmk (TC_0299).
(4) GDP <=> GTP. ATP + GDP <=> ADP + GTP (R00330, EC 2.7.4.6). Catalysed by nucleoside-diphosphate kinase: ndk.

Pyrimidine ribonucleotide biosynthesis, UMP => UDP/UTP,CDP/CTP (module M00052, complete in this genome):
(1) UMP <=> UDP. ATP + UMP <=> ADP + UDP (R00158, EC 2.7.4.22). Catalysed by uridylate kinase: pyrH (TC_0049).
(2) UDP <=> UTP. ATP + UDP <=> ADP + UTP (R00156, EC 2.7.4.6). Catalysed by nucleoside-diphosphate kinase: ndk.
(3) UTP <=> CTP. ATP + UTP + Ammonia <=> ADP + Orthophosphate + CTP (R00571, EC 6.3.4.2). Catalysed by CTP synthase: pyrG (TC_0455). Alternatively: ATP + UTP + L-Glutamine + H2O <=> ADP + Orthophosphate + CTP + L-Glutamate (R00573, EC 6.3.4.2). Catalysed by CTP synthase: pyrG.
(4) CTP <=> CDP. ATP + CDP <=> ADP + CTP (R00570, EC 2.7.4.6). Catalysed by nucleoside-diphosphate kinase: ndk.

Citrate cycle, second carbon oxidation, 2-oxoglutarate => oxaloacetate (module M00011, complete in this genome):
(1) 2-Oxoglutarate + Enzyme N6-(lipoyl)lysine => [Dihydrolipoyllysine-residue succinyltransferase] S-succinyldihydrolipoyllysine. 2-Oxoglutarate + Thiamin diphosphate <=> 3-Carboxy-1-hydroxypropyl-ThPP + CO2 (R00621, EC 1.2.4.2). Catalysed by 2-oxoglutarate dehydrogenase E1 component: sucA (TC_0324). Then: 3-Carboxy-1-hydroxypropyl-ThPP + Enzyme N6-(lipoyl)lysine <=> [Dihydrolipoyllysine-residue succinyltransferase] S-succinyldihydrolipoyllysine + Thiamin diphosphate (R03316, EC 1.2.4.2). Catalysed by 2-oxoglutarate dehydrogenase E1 component: sucA. Alternatively: 2-Oxoglutarate + Enzyme N6-(lipoyl)lysine <=> [Dihydrolipoyllysine-residue succinyltransferase] S-succinyldihydrolipoyllysine + CO2 (R01700, EC 1.2.4.2). Catalysed by 2-oxoglutarate dehydrogenase E1 component: sucA.
(2) [Dihydrolipoyllysine-residue succinyltransferase] S-succinyldihydrolipoyllysine => Succinyl-CoA + Enzyme N6-(dihydrolipoyl)lysine. Succinyl-CoA + Enzyme N6-(dihydrolipoyl)lysine <=> CoA + [Dihydrolipoyllysine-residue succinyltransferase] S-succinyldihydrolipoyllysine (R02570, EC 2.3.1.61). Catalysed by 2-oxoglutarate dehydrogenase E2 component (dihydrolipoamide succinyltransferase): sucB (TC_0325), TC_0680.
(3) Enzyme N6-(dihydrolipoyl)lysine <=> Enzyme N6-(lipoyl)lysine. Enzyme N6-(dihydrolipoyl)lysine + NAD+ <=> Enzyme N6-(lipoyl)lysine + NADH + H+ (R07618, EC 1.8.1.4). Catalysed by dihydrolipoyl dehydrogenase: TC_0846.
(4) Succinyl-CoA <=> Succinate. ATP + Succinate + CoA <=> ADP + Orthophosphate + Succinyl-CoA (R00405, EC 6.2.1.5). Catalysed by succinyl-CoA synthetase alpha subunit: sucD (TC_0209); succinyl-CoA synthetase beta subunit: sucC (TC_0208).
(5) Succinate <=> Fumarate. Quinone + Succinate <=> Hydroquinone + Fumarate (R02164, EC 1.3.5.1). Catalysed by succinate dehydrogenase flavoprotein subunit: sdhA (TC_0881); succinate dehydrogenase iron-sulfur subunit: sdhB (TC_0880); succinate dehydrogenase cytochrome b subunit: TC_0882.
(6) Fumarate <=> (S)-Malate. (S)-Malate <=> Fumarate + H2O (R01082, EC 4.2.1.2). Catalysed by fumarate hydratase, class II: fumC (TC_0244).
(7) (S)-Malate <=> Oxaloacetate. (S)-Malate + NAD+ <=> Oxaloacetate + NADH + H+ (R00342, EC 1.1.1.37). Catalysed by malate dehydrogenase: mdh (TC_0655).

Fatty acid biosynthesis, initiation (module M00082, complete in this genome):
(1) Acetyl-CoA <=> Malonyl-CoA. ATP + Acetyl-CoA + HCO3- <=> ADP + Orthophosphate + Malonyl-CoA (R00742, EC 6.4.1.2). Catalysed by acetyl-CoA carboxylase, biotin carboxylase subunit: accC (TC_0400); acetyl-CoA carboxylase carboxyl transferase subunit alpha: accA (TC_0536); acetyl-CoA carboxylase carboxyl transferase subunit beta: accD (TC_0566); acetyl-CoA carboxylase biotin carboxyl carrier protein: accB (TC_0399).
(2) Malonyl-CoA <=> Malonyl-[acyl-carrier protein]. Malonyl-CoA + Acyl-carrier protein <=> CoA + Malonyl-[acyl-carrier protein] (R01626, EC 2.3.1.39). Catalysed by [acyl-carrier-protein] S-malonyltransferase: fabD (TC_0509).
(3) From the substrate of step 1: Acetyl-CoA <=> Acetyl-[acyl-carrier protein]. Reaction R01624. No gene is listed for this step.
(4) Acetyl-[acyl-carrier protein] + Malonyl-[acyl-carrier protein] <=> Acetoacetyl-[acp]. Reaction R04355 (fabF), as in step 1 of module M00083.
Alternative to steps 3-4: Acetyl-CoA + Malonyl-[acyl-carrier protein] <=> Acetoacetyl-[acp]. Acetyl-CoA + Malonyl-[acyl-carrier protein] <=> Acetoacetyl-[acp] + CoA + CO2 (R10707, EC 2.3.1.180). Catalysed by 3-oxoacyl-[acyl-carrier-protein] synthase III: fabH (TC_0510).

Phosphatidylethanolamine (PE) biosynthesis, PA => PS => PE (module M00093, complete in this genome):
(1) Phosphatidate <=> CDP-diacylglycerol. CTP + Phosphatidate <=> Diphosphate + CDP-diacylglycerol (R01799, EC 2.7.7.41). Catalysed by phosphatidate cytidylyltransferase: TC_0736.
(2) CDP-diacylglycerol <=> Phosphatidylserine. CDP-diacylglycerol + L-Serine <=> CMP + Phosphatidylserine (R01800, EC 2.7.8.8). Catalysed by CDP-diacylglycerol---serine O-phosphatidyltransferase: TC_0213.
(3) Phosphatidylserine <=> Phosphatidylethanolamine. Phosphatidylserine <=> Phosphatidylethanolamine + CO2 (R02055, EC 4.1.1.65). Catalysed by phosphatidylserine decarboxylase: psd (TC_0072).

Glycogen biosynthesis, glucose-1P => glycogen/starch (module M00854, complete in this genome):
(1) D-Glucose 1-phosphate <=> UDP-glucose. Reaction R00289. No gene is listed for this step.
(2) UDP-glucose <=> Amylose. Reaction R00292. No gene is listed for this step.
(3) From the substrate of step 1: D-Glucose 1-phosphate <=> ADP-glucose. ATP + D-Glucose 1-phosphate <=> Diphosphate + ADP-glucose (R00948, EC 2.7.7.27). Catalysed by glucose-1-phosphate adenylyltransferase: glgC (TC_0776).
(4) ADP-glucose <=> Amylose. ADP-glucose + Amylose <=> ADP + Amylose (R02421, EC 2.4.1.21). Catalysed by starch synthase: glgA (TC_0181).
(5) Amylose <=> Starch (R02110, EC 2.4.1.18). Catalysed by 1,4-alpha-glucan branching enzyme: glgB (TC_0257).

Reductive pentose phosphate cycle (Calvin cycle) (module M00165, partly present):
(1) CO2 + D-Ribulose 1,5-bisphosphate <=> 3-Phospho-D-glycerate. Reaction R00024. No gene is listed for this step.
